Pathway: Metabolic pathways - Corynebacterium pseudotuberculosis 258 (part 5 of 5)
KEGG pathway coe01100
Organism: Corynebacterium pseudotuberculosis 258 (Prokaryotes > Bacteria > Actinomycetota > Corynebacterium)
Derived from the reference map by orthology, which does not show that the pathway is active here.

Further reactions:
  UMP <=> Uridine. UMP + H2O <=> Uridine + Orthophosphate (R00963, EC 3.1.3.5). Catalysed by 5'-nucleotidase: CP258_07680.
  UMP <=> Uracil. UMP + Diphosphate <=> Uracil + 5-Phospho-alpha-D-ribose 1-diphosphate (R00966, EC 2.4.2.9). Catalysed by uracil phosphoribosyltransferase: CP258_02525; pyrimidine operon attenuation protein / uracil phosphoribosyltransferase: pyrR (CP258_05875).
  Thiamin diphosphate <=> Thiamin monophosphate. Thiamin diphosphate + H2O <=> Thiamin monophosphate + Orthophosphate (R00615, EC 3.6.1.-). Catalysed by ribosome biogenesis GTPase / thiamine phosphate phosphatase: rsgA.
  Thiamin diphosphate <=> Thiamin triphosphate. Thiamin diphosphate + ADP <=> Thiamin triphosphate + AMP (R11319, EC 2.7.4.3). Catalysed by adenylate kinase: CP258_02095.
  Inositol 1-phosphate <=> myo-Inositol. Inositol 1-phosphate + H2O <=> myo-Inositol + Orthophosphate (R01185, EC 3.1.3.25). Catalysed by myo-inositol-1(or 4)-monophosphatase: CP258_06270, CP258_07015.
  1-Phosphatidyl-D-myo-inositol <=> Phosphatidyl-myo-inositol monomannoside. GDP-D-mannose + 1-Phosphatidyl-D-myo-inositol <=> GDP + Phosphatidyl-myo-inositol monomannoside (R12038, EC 2.4.1.345). Catalysed by phosphatidyl-myo-inositol alpha-mannosyltransferase: CP258_06125.
  Triacylated phosphatidyl-myo-inositol monomannoside <=> Triacylated phosphatidyl-myo-inositol dimannoside. GDP-D-mannose + Triacylated phosphatidyl-myo-inositol monomannoside <=> GDP + Triacylated phosphatidyl-myo-inositol dimannoside (R12041, EC 2.4.1.346). Catalysed by phosphatidyl-myo-inositol dimannoside synthase: CP258_07325.
  Phosphatidyl-myo-inositol monomannoside <=> Phosphatidyl-myo-inositol dimannoside. GDP-D-mannose + Phosphatidyl-myo-inositol monomannoside <=> GDP + Phosphatidyl-myo-inositol dimannoside (R12040, EC 2.4.1.346). Catalysed by phosphatidyl-myo-inositol dimannoside synthase: CP258_07325.
  2-Polyprenyl-6-methoxy-1,4-benzoquinone <=> 2-Polyprenyl-3-methyl-6-methoxy-1,4-benzoquinone. 2-Polyprenyl-6-methoxy-1,4-benzoquinone + S-Adenosyl-L-methionine <=> 2-Polyprenyl-3-methyl-6-methoxy-1,4-benzoquinone + S-Adenosyl-L-homocysteine (R08774). Catalysed by demethylmenaquinone methyltransferase / 2-methoxy-6-polyprenyl-1,4-benzoquinol methylase: CP258_01600.
  Links Ubiquinol and Ubiquinone. 2 Ubiquinol + Oxygen + 4 H+ <=> 2 Ubiquinone + 2 H2O + 4 H+ (R11325, EC 7.1.1.7). Catalysed by cytochrome bd ubiquinol oxidase subunit I: CP258_08840; cytochrome bd ubiquinol oxidase subunit II: cydB (CP258_08845).
  meso-2,6-Diaminoheptanedioate <=> UDP-N-acetylmuramoyl-L-alanyl-gamma-D-glutamyl-meso-2,6-diaminopimelate. ATP + UDP-N-acetylmuramoyl-L-alanyl-D-glutamate + meso-2,6-Diaminoheptanedioate <=> ADP + Orthophosphate + UDP-N-acetylmuramoyl-L-alanyl-gamma-D-glutamyl-meso-2,6-diaminopimelate (R02788, EC 6.3.2.13). Catalysed by UDP-N-acetylmuramoyl-L-alanyl-D-glutamate--2,6-diaminopimelate ligase: CP258_07230.
  UDP-N-acetylmuramoyl-L-alanyl-gamma-D-glutamyl-meso-2,6-diaminopimelate <=> UDP-N-acetylmuramoyl-L-alanyl-D-glutamyl-6-carboxy-L-lysyl-D-alanyl-D-alanine. ATP + UDP-N-acetylmuramoyl-L-alanyl-gamma-D-glutamyl-meso-2,6-diaminopimelate + D-Alanyl-D-alanine <=> ADP + Orthophosphate + UDP-N-acetylmuramoyl-L-alanyl-D-glutamyl-6-carboxy-L-lysyl-D-alanyl-D-alanine (R04617, EC 6.3.2.10). Catalysed by UDP-N-acetylmuramoyl-tripeptide--D-alanyl-D-alanine ligase: murF (CP258_07225).
  UDP-N-acetylmuramoyl-L-alanyl-D-glutamyl-6-carboxy-L-lysyl-D-alanyl-D-alanine <=> Undecaprenyl-diphospho-N-acetylmuramoyl-L-alanyl-D-glutamyl-meso-2,6-diaminopimeloyl-D-alanyl-D-alanine. UDP-N-acetylmuramoyl-L-alanyl-D-glutamyl-6-carboxy-L-lysyl-D-alanyl-D-alanine + di-trans,poly-cis-Undecaprenyl phosphate <=> UMP + Undecaprenyl-diphospho-N-acetylmuramoyl-L-alanyl-D-glutamyl-meso-2,6-diaminopimeloyl-D-alanyl-D-alanine (R05630, EC 2.7.8.13). Catalysed by phospho-N-acetylmuramoyl-pentapeptide-transferase: CP258_07220.
  Undecaprenyl-diphospho-N-acetylmuramoyl-L-alanyl-D-glutamyl-meso-2,6-diaminopimeloyl-D-alanyl-D-alanine <=> Undecaprenyl-diphospho-N-acetylmuramoyl-(N-acetylglucosamine)-L-alanyl-D-glutamyl-meso-2,6-diaminopimeloyl-D-alanyl-D-alanine. Undecaprenyl-diphospho-N-acetylmuramoyl-L-alanyl-D-glutamyl-meso-2,6-diaminopimeloyl-D-alanyl-D-alanine + UDP-N-acetyl-alpha-D-glucosamine <=> Undecaprenyl-diphospho-N-acetylmuramoyl-(N-acetylglucosamine)-L-alanyl-D-glutamyl-meso-2,6-diaminopimeloyl-D-alanyl-D-alanine + UDP (R05032, EC 2.4.1.227). Catalysed by UDP-N-acetylglucosamine--N-acetylmuramyl-(pentapeptide) pyrophosphoryl-undecaprenol N-acetylglucosamine transferase: murG (CP258_07205).
  Sucrose <=> D-Glucose + D-Fructose. Sucrose + H2O <=> D-Fructose + D-Glucose (R00801, EC 3.2.1.20, 3.2.1.26). Catalysed by alpha-glucosidase: CP258_00290; beta-fructofuranosidase: CP258_04105.
  UDP-glucose <=> alpha,alpha'-Trehalose 6-phosphate. UDP-glucose + alpha-D-Glucose 6-phosphate <=> UDP + alpha,alpha'-Trehalose 6-phosphate (R02737, EC 2.4.1.15). Catalysed by trehalose 6-phosphate synthase: CP258_09095.
  alpha,alpha'-Trehalose 6-phosphate <=> alpha,alpha-Trehalose. alpha,alpha'-Trehalose 6-phosphate + H2O <=> alpha,alpha-Trehalose + Orthophosphate (R02778, EC 3.1.3.12). Catalysed by trehalose 6-phosphate phosphatase: otsB (CP258_09105).
  3-Hydroxyanthranilate <=> Cinnavalininate. 2 3-Hydroxyanthranilate + 4 Oxygen <=> Cinnavalininate + 2 Superoxide + 2 Hydrogen peroxide + 2 H+ (R02670, EC 1.11.1.6). Catalysed by catalase: CP258_00985.
  Nicotinate D-ribonucleotide <=> Nicotinate. Nicotinate D-ribonucleotide + Diphosphate + ADP + Orthophosphate <=> Nicotinate + 5-Phospho-alpha-D-ribose 1-diphosphate + ATP + H2O + H+ (R01724, EC 6.3.4.21). Catalysed by nicotinate phosphoribosyltransferase: CP258_08505.
  Nicotinate <=> Nicotinamide. Nicotinamide + H2O <=> Nicotinate + Ammonia (R01268, EC 3.5.1.19). Catalysed by nicotinamidase/pyrazinamidase: CP258_08385.
  Nicotinate D-ribonucleotide <=> Deamino-NAD+. Deamino-NAD+ + H2O <=> AMP + Nicotinate D-ribonucleotide (R03004, EC 3.6.1.22). Catalysed by NAD+ diphosphatase: CP258_02880.
  Nicotinate D-ribonucleotide <=> Nicotinate D-ribonucleoside. Nicotinate D-ribonucleotide + H2O <=> Nicotinate D-ribonucleoside + Orthophosphate (R03346, EC 3.1.3.5). Catalysed by 5'-nucleotidase: CP258_07680.
  Nicotinate D-ribonucleoside <=> Nicotinate. Nicotinate D-ribonucleoside + Orthophosphate <=> Nicotinate + alpha-D-Ribose 1-phosphate + H+ (R02295, EC 2.4.2.1). Catalysed by purine-nucleoside phosphorylase: deoD.
  NAD+ <=> NADP+. ATP + NAD+ <=> ADP + NADP+ (R00104, EC 2.7.1.23). Catalysed by NAD+ kinase: CP258_05040.
  dGDP <=> dGTP. dGTP + Pyruvate <=> dGDP + Phosphoenolpyruvate (R01858, EC 2.7.1.40). Catalysed by pyruvate kinase: pyk.
  dGDP <=> dGMP. ATP + dGMP <=> ADP + dGDP (R02090, EC 2.7.4.8). Catalysed by guanylate kinase: CP258_05835.
  dCDP <=> dCMP. ATP + dCMP <=> ADP + dCDP (R01665, EC 2.7.4.25). Catalysed by CMP/dCMP kinase: CP258_05110.
  L-Alanine <=> Pyruvate. L-Alanine + NAD+ + H2O <=> Pyruvate + Ammonia + NADH + H+ (R00396, EC 1.4.1.1). Catalysed by alanine dehydrogenase: ald (CP258_06940).
  L-Alanine <=> D-Alanine (R00401, EC 5.1.1.1). Catalysed by alanine racemase: CP258_02225.
  Indole <=> L-Tryptophan. L-Serine + Indole <=> L-Tryptophan + H2O (R00674, EC 4.2.1.20). Catalysed by tryptophan synthase alpha chain: trpA; tryptophan synthase beta chain: trpB.
  Pyridoxamine phosphate <=> Pyridoxamine. ATP + Pyridoxamine <=> ADP + Pyridoxamine phosphate (R02493, EC 2.7.1.35). Catalysed by pyridoxine kinase: pdxY.
  D-Gluconic acid <=> 6-Phospho-D-gluconate. ATP + D-Gluconic acid <=> ADP + 6-Phospho-D-gluconate (R01737, EC 2.7.1.12). Catalysed by gluconokinase: CP258_00815.
  O-Phospho-L-serine <=> L-Cysteine. O-Phospho-L-serine + Hydrogen sulfide <=> L-Cysteine + Orthophosphate (R07274, EC 2.5.1.47). Catalysed by cysteine synthase: cysK.
  Thymine <=> Thymidine. Thymidine + Orthophosphate <=> Thymine + 2-Deoxy-D-ribose 1-phosphate (R01570, EC 2.4.2.4). Catalysed by thymidine phosphorylase: CP258_10290.
  dTTP <=> dTMP. dTTP + H2O <=> dTMP + Diphosphate (R11323, EC 3.6.1.-). Catalysed by nucleoside triphosphate pyrophosphatase: CP258_02590.
  Thymidine <=> dTMP. dTMP + H2O <=> Thymidine + Orthophosphate (R01569, EC 3.1.3.5). Catalysed by 5'-nucleotidase: CP258_07680.
  7,8-Diaminononanoate <=> 8-Amino-7-(carboxyamino)nonanoate. 7,8-Diaminononanoate + CO2 <=> 8-Amino-7-(carboxyamino)nonanoate (R12933, EC 6.3.3.3). Catalysed by dethiobiotin synthetase: CP258_05080, bioD.
  Biotin <=> Biotinyl-5'-AMP. ATP + Biotin <=> Diphosphate + Biotinyl-5'-AMP (R01074, EC 6.3.4.15). Catalysed by BirA family transcriptional regulator, biotin operon repressor / biotin---[acetyl-CoA-carboxylase] ligase: CP258_02620.
  Biotinyl-5'-AMP <=> Holo-[carboxylase]. Biotinyl-5'-AMP + Apo-[carboxylase] <=> AMP + Holo-[carboxylase] (R05145, EC 6.3.4.15). Catalysed by BirA family transcriptional regulator, biotin operon repressor / biotin---[acetyl-CoA-carboxylase] ligase: CP258_02620.
  Urea <=> HCO3-. Urea + 2 H2O <=> HCO3- + 2 Ammonia (R13420, EC 3.5.1.5). Catalysed by urease subunit alpha: ureC (CP258_09925); urease subunit beta: CP258_09930; urease subunit gamma: CP258_09935.
  HCO3- <=> CO2. HCO3- + H+ <=> CO2 + H2O (R10092, EC 4.2.1.1). Catalysed by carbonic anhydrase: CP258_03075, CP258_09170.
  ADP-glucose <=> alpha-Maltose 1-phosphate. ADP-glucose + D-Glucose 1-phosphate <=> ADP + alpha-Maltose 1-phosphate (R11530, EC 2.4.1.342). Catalysed by alpha-maltose-1-phosphate synthase: glgA (CP258_04115).
  alpha-Maltose 1-phosphate <=> Amylose. alpha-Maltose 1-phosphate + Amylose(n) <=> Orthophosphate + Amylose(n+2) (R09994, EC 2.4.99.16). Catalysed by starch synthase (maltosyl-transferring): CP258_04470.
  Maltose <=> D-Glucose. Maltose + H2O <=> 2 D-Glucose (R00028, EC 3.2.1.20). Catalysed by alpha-glucosidase: CP258_00290.
  Maltose <=> D-Glucose. Amylose + n D-Glucose <=> n Maltose (R05196, EC 2.4.1.25). Catalysed by 4-alpha-glucanotransferase: malQ.
  Tetrahydrobiopterin <=> 7,8-Dihydrobiopterin. Tetrahydrobiopterin + NADP+ <=> 7,8-Dihydrobiopterin + NADPH + H+ (R11765, EC 1.5.1.3). Catalysed by dihydrofolate reductase: CP258_03320.
  Galactosylceramide <=> GM4. Galactosylceramide + N-Acetylneuraminate <=> GM4 + H2O (R04018, EC 3.2.1.18). Catalysed by sialidase-1: CP258_02105.
  Reduced FMN <=> FMN. Reduced FMN + NADP+ <=> FMN + NADPH + H+ (R05706, EC 1.5.1.38). Catalysed by FMN reductase: CP258_05995, CP258_06430.
  Propanoate <=> Propanoyl phosphate. ATP + Propanoate <=> ADP + Propanoyl phosphate (R01353, EC 2.7.2.1). Catalysed by acetate kinase: CP258_09490.
  D-Tagatose 6-phosphate <=> D-Tagatose 1,6-bisphosphate. D-Tagatose 6-phosphate + ATP <=> D-Tagatose 1,6-bisphosphate + ADP (R03236, EC 2.7.1.11). Catalysed by ATP-dependent phosphofructokinase / diphosphate-dependent phosphofructokinase: CP258_04575.
  myo-Inositol 4-phosphate <=> myo-Inositol. myo-Inositol 4-phosphate + H2O <=> myo-Inositol + Orthophosphate (R01186, EC 3.1.3.25). Catalysed by myo-inositol-1(or 4)-monophosphatase: CP258_06270, CP258_07015.
  Glycerone <=> Glycerone phosphate. Phosphoenolpyruvate + Glycerone <=> Pyruvate + Glycerone phosphate (R01012, EC 2.7.1.121). Catalysed by phosphoenolpyruvate---glycerone phosphotransferase subunit DhaK: dhaK (CP258_05510); phosphoenolpyruvate---glycerone phosphotransferase subunit DhaL: dhaL (CP258_05505); phosphoenolpyruvate---glycerone phosphotransferase subunit DhaM: CP258_05500.
  3,4-Dihydroxymandelaldehyde <=> 3,4-Dihydroxyphenylethyleneglycol. 3,4-Dihydroxyphenylethyleneglycol + NAD+ <=> 3,4-Dihydroxymandelaldehyde + NADH + H+ (R04880, EC 1.1.1.1). Catalysed by alcohol dehydrogenase, propanol-preferring: adhP.
  3'-Phosphoadenylyl sulfate <=> Adenylyl sulfate. 3'-Phosphoadenylyl sulfate + H2O <=> Adenylyl sulfate + Orthophosphate (R00508, EC 3.1.3.7). Catalysed by 3'(2'), 5'-bisphosphate nucleotidase: CP258_03330; bifunctional oligoribonuclease and PAP phosphatase NrnA: CP258_06620.
  UDP-L-arabinose <=> UDP-L-arabinofuranose (R09009, EC 5.4.99.9). Catalysed by UDP-galactopyranose mutase: glf.
  Raffinose <=> Melibiose. Raffinose + H2O <=> Melibiose + D-Fructose (R02410, EC 3.2.1.26). Catalysed by beta-fructofuranosidase: CP258_04105.
  Stachyose <=> D-Gal alpha 1->6D-Gal alpha 1->6D-Glucose. Stachyose + H2O <=> D-Gal alpha 1->6D-Gal alpha 1->6D-Glucose + D-Fructose (R03635, EC 3.2.1.26). Catalysed by beta-fructofuranosidase: CP258_04105.
  sn-Glycerol 3-phosphate <=> Glycerol. sn-Glycerol 3-phosphate + H2O <=> Glycerol + Orthophosphate (R00841, EC 3.1.3.21). Catalysed by glycerol-1-phosphatase: CP258_05030.
  sn-Glycerol 3-phosphate <=> Glycerone phosphate. sn-Glycerol 3-phosphate + NAD+ <=> Glycerone phosphate + NADH + H+ (R00842, EC 1.1.1.94). Catalysed by glycerol-3-phosphate dehydrogenase (NAD(P)+): CP258_04750.
  sn-Glycerol 3-phosphate <=> Glycerone phosphate. sn-Glycerol 3-phosphate + NADP+ <=> Glycerone phosphate + NADPH + H+ (R00844, EC 1.1.1.94). Catalysed by glycerol-3-phosphate dehydrogenase (NAD(P)+): CP258_04750.
  sn-Glycerol 3-phosphate <=> Glycerol. ATP + Glycerol <=> ADP + sn-Glycerol 3-phosphate (R00847, EC 2.7.1.30). Catalysed by glycerol kinase: glpK (CP258_00530).
  sn-Glycerol 3-phosphate <=> Glycerone phosphate. sn-Glycerol 3-phosphate + FAD <=> Glycerone phosphate + FADH2 (R00848, EC 1.1.5.3). Catalysed by glycerol-3-phosphate dehydrogenase: CP258_09660.
  N-Acetyl-D-glucosamine 6-phosphate <=> D-Glucosamine 6-phosphate. N-Acetyl-D-glucosamine 6-phosphate + H2O <=> D-Glucosamine 6-phosphate + Acetate (R02059, EC 3.5.1.25). Catalysed by N-acetylglucosamine-6-phosphate deacetylase: CP258_10625.
  N-Acetyl-D-glucosamine 6-phosphate <=> N-Acetyl-D-mannosamine 6-phosphate (R02087, EC 5.1.3.9). Catalysed by N-acylglucosamine-6-phosphate 2-epimerase: CP258_10630.
  CDP-diacylglycerol <=> Phosphatidylglycerophosphate. CDP-diacylglycerol + sn-Glycerol 3-phosphate <=> CMP + Phosphatidylglycerophosphate (R01801, EC 2.7.8.5). Catalysed by CDP-diacylglycerol---glycerol-3-phosphate 3-phosphatidyltransferase: pgsA (CP258_06535).
  Cardiolipin <=> Phosphatidylglycerol. 2 Phosphatidylglycerol <=> Cardiolipin + Glycerol (R07390, EC 2.7.8.-). Catalysed by cardiolipin synthase A/B: cls (CP258_09455).
  D-Glucose 6-phosphate <=> D-Glucose. ATP + D-Glucose <=> ADP + D-Glucose 6-phosphate (R00299, EC 2.7.1.2). Catalysed by glucokinase: CP258_07320, CP258_10635.
  D-Glucose 6-phosphate <=> D-Fructose 6-phosphate (R00771, EC 5.3.1.9). Catalysed by glucose-6-phosphate isomerase: CP258_03355.
  Cys-Gly <=> Glycine + L-Cysteine. Cys-Gly + H2O <=> L-Cysteine + Glycine (R00899, EC 3.4.11.1, 3.4.11.2). Catalysed by leucyl aminopeptidase: CP258_07405; aminopeptidase N: pepN (CP258_08205).
  R-S-Cysteinylglycine <=> S-Substituted L-cysteine. R-S-Cysteinylglycine + H2O <=> S-Substituted L-cysteine + Glycine (R04951, EC 3.4.11.1, 3.4.11.2). Catalysed by leucyl aminopeptidase: CP258_07405; aminopeptidase N: pepN.
  Glutathione disulfide <=> Glutathione. Hydrogen peroxide + 2 Glutathione <=> Glutathione disulfide + 2 H2O (R00274, EC 1.11.1.9). Catalysed by glutathione peroxidase: CP258_08980.
  Peptide <=> L-Proline. Peptide + H2O <=> L-Proline + Peptide (R00135, EC 3.4.11.5). Catalysed by proline iminopeptidase: pip (CP258_03640).
  L-Asparagine <=> L-Aspartate. L-Asparagine + H2O <=> L-Aspartate + Ammonia (R00485, EC 3.5.1.1). Catalysed by L-asparaginase: CP258_01930, CP258_07150.
  L-Asparagine <=> L-Aspartate. ATP + L-Aspartate + L-Glutamine + H2O <=> AMP + Diphosphate + L-Asparagine + L-Glutamate (R00578, EC 6.3.5.4). Catalysed by asparagine synthase (glutamine-hydrolysing): asnB (CP258_07370).
  ITP <=> IMP. ITP + H2O <=> IMP + Diphosphate (R00720, EC 3.6.1.66). Catalysed by XTP/dITP diphosphohydrolase: rdgB.
  ITP <=> IDP. ATP + IDP <=> ADP + ITP (R00722, EC 2.7.4.6). Catalysed by nucleoside-diphosphate kinase: CP258_08110.
  Ethanol <=> Acetaldehyde. Ethanol + NAD+ <=> Acetaldehyde + NADH + H+ (R00754, EC 1.1.1.1). Catalysed by alcohol dehydrogenase, propanol-preferring: adhP.
  Dolichyl phosphate D-mannose <=> GDP-mannose + Dolichyl phosphate. GDP-mannose + Dolichyl phosphate <=> GDP + Dolichyl phosphate D-mannose (R01009, EC 2.4.1.83). Catalysed by dolichol-phosphate mannosyltransferase: CP258_05295.
  D-Ribose <=> D-Ribose 5-phosphate. ATP + D-Ribose <=> ADP + D-Ribose 5-phosphate (R01051, EC 2.7.1.15). Catalysed by ribokinase: CP258_02595.
  O-Acetyl-L-homoserine <=> L-Homocysteine. O-Acetyl-L-homoserine + Hydrogen sulfide <=> L-Homocysteine + Acetate (R01287, EC 2.5.1.49). Catalysed by O-acetylhomoserine (thiol)-lyase: CP258_02460.
  Cob(I)alamin <=> Cobamide coenzyme. ATP + Cob(I)alamin <=> Triphosphate + Cobamide coenzyme (R01492, EC 2.5.1.17). Catalysed by cob(I)alamin adenosyltransferase: CP258_08780; cob(I)alamin adenosyltransferase: cobO.
  Deoxycytidine <=> dCMP. dCMP + H2O <=> Deoxycytidine + Orthophosphate (R01664, EC 3.1.3.5). Catalysed by 5'-nucleotidase: CP258_07680.
  (R)-S-Lactoylglutathione <=> (R)-Lactate. (R)-S-Lactoylglutathione + H2O <=> Glutathione + (R)-Lactate (R01736, EC 3.1.2.6). Catalysed by hydroxyacylglutathione hydrolase: CP258_06030.
  O-Acetyl-L-homoserine <=> L-Homoserine. Acetyl-CoA + L-Homoserine <=> CoA + O-Acetyl-L-homoserine (R01776, EC 2.3.1.31). Catalysed by homoserine O-acetyltransferase/O-succinyltransferase: CP258_02425.
  O-Acetyl-L-homoserine <=> L-Homocysteine. O-Acetyl-L-homoserine + Thiosulfate + Thioredoxin + H+ <=> L-Homocysteine + Sulfite + Thioredoxin disulfide + Acetate (R02026). Catalysed by O-acetylhomoserine (thiol)-lyase: CP258_02460.
  Nicotinamide-beta-riboside <=> Nicotinamide. Nicotinamide-beta-riboside + Orthophosphate <=> Nicotinamide + alpha-D-Ribose 1-phosphate (R02294, EC 2.4.2.1). Catalysed by purine-nucleoside phosphorylase: deoD.
  Nicotinamide-beta-riboside <=> Nicotinamide D-ribonucleotide. Nicotinamide D-ribonucleotide + H2O <=> Nicotinamide-beta-riboside + Orthophosphate (R02323, EC 3.1.3.5). Catalysed by 5'-nucleotidase: CP258_07680.
  Nicotinamide D-ribonucleotide <=> NAD+. NAD+ + H2O <=> AMP + Nicotinamide D-ribonucleotide (R00103, EC 3.6.1.22). Catalysed by NAD+ diphosphatase: CP258_02880.
  Nicotinamide D-ribonucleotide <=> NAD+. ATP + Nicotinamide D-ribonucleotide <=> Diphosphate + NAD+ (R00137, EC 2.7.7.18). Catalysed by nicotinate-nucleotide adenylyltransferase: CP258_08055.
  Nicotinamide D-ribonucleotide <=> Nicotinate D-ribonucleotide. Nicotinamide D-ribonucleotide + H2O <=> Nicotinate D-ribonucleotide + Ammonia (R02322, EC 3.5.1.42). Catalysed by nicotinamide-nucleotide amidase: CP258_06530.
  Deoxycytidine <=> Deoxyuridine. Deoxycytidine + H2O <=> Deoxyuridine + Ammonia (R02485, EC 3.5.4.5). Catalysed by cytidine deaminase: CP258_10285.
  Deoxyuridine <=> dUMP. dUMP + H2O <=> Deoxyuridine + Orthophosphate (R02102, EC 3.1.3.5). Catalysed by 5'-nucleotidase: CP258_07680.
  Deoxyuridine <=> Uracil. Deoxyuridine + Orthophosphate <=> Uracil + 2-Deoxy-D-ribose 1-phosphate (R02484, EC 2.4.2.4, 2.4.2.1). Catalysed by thymidine phosphorylase: CP258_10290; purine-nucleoside phosphorylase: deoD.
  beta-D-Fructose 6-phosphate <=> alpha-D-Glucose 6-phosphate. alpha-D-Glucose 6-phosphate <=> beta-D-Fructose 6-phosphate (R02740, EC 5.3.1.9). Catalysed by glucose-6-phosphate isomerase: CP258_03355.
  2-Deoxy-D-ribose 5-phosphate <=> D-Glyceraldehyde 3-phosphate. 2-Deoxy-D-ribose 5-phosphate <=> D-Glyceraldehyde 3-phosphate + Acetaldehyde (R01066, EC 4.1.2.4). Catalysed by deoxyribose-phosphate aldolase: CP258_00935, CP258_01335.
  2-Deoxy-D-ribose 5-phosphate <=> Deoxyribose. 2-Deoxy-D-ribose 5-phosphate + ADP <=> Deoxyribose + ATP (R02750, EC 2.7.1.15). Catalysed by ribokinase: CP258_02595.
  UDP-N-acetylmuramoyl-L-alanine <=> UDP-N-acetylmuramoyl-L-alanyl-D-glutamate. ATP + UDP-N-acetylmuramoyl-L-alanine + D-Glutamate <=> ADP + Orthophosphate + UDP-N-acetylmuramoyl-L-alanyl-D-glutamate (R02783, EC 6.3.2.9). Catalysed by UDP-N-acetylmuramoylalanine--D-glutamate ligase: CP258_07215.
  UDP-N-acetylmuramoyl-L-alanyl-gamma-D-glutamyl-L-lysine <=> UDPMurNAc(oyl-L-Ala-D-gamma-Glu-L-Lys-D-Ala-D-Ala). ATP + UDP-N-acetylmuramoyl-L-alanyl-gamma-D-glutamyl-L-lysine + D-Alanyl-D-alanine <=> ADP + Orthophosphate + UDPMurNAc(oyl-L-Ala-D-gamma-Glu-L-Lys-D-Ala-D-Ala) (R04573, EC 6.3.2.10). Catalysed by UDP-N-acetylmuramoyl-tripeptide--D-alanyl-D-alanine ligase: murF.
  UDPMurNAc(oyl-L-Ala-D-gamma-Glu-L-Lys-D-Ala-D-Ala) <=> MurAc(oyl-L-Ala-D-gamma-Glu-L-Lys-D-Ala-D-Ala)-diphospho-undecaprenol. UDPMurNAc(oyl-L-Ala-D-gamma-Glu-L-Lys-D-Ala-D-Ala) + di-trans,poly-cis-Undecaprenyl phosphate <=> UMP + MurAc(oyl-L-Ala-D-gamma-Glu-L-Lys-D-Ala-D-Ala)-diphospho-undecaprenol (R05629, EC 2.7.8.13). Catalysed by phospho-N-acetylmuramoyl-pentapeptide-transferase: CP258_07220.
  MurAc(oyl-L-Ala-D-gamma-Glu-L-Lys-D-Ala-D-Ala)-diphospho-undecaprenol <=> Undecaprenyl-diphospho-N-acetylmuramoyl-(N-acetylglucosamine)-L-alanyl-gamma-D-glutamyl-L-lysyl-D-alanyl-D-alanine. MurAc(oyl-L-Ala-D-gamma-Glu-L-Lys-D-Ala-D-Ala)-diphospho-undecaprenol + UDP-N-acetyl-alpha-D-glucosamine <=> Undecaprenyl-diphospho-N-acetylmuramoyl-(N-acetylglucosamine)-L-alanyl-gamma-D-glutamyl-L-lysyl-D-alanyl-D-alanine + UDP (R05662, EC 2.4.1.227). Catalysed by UDP-N-acetylglucosamine--N-acetylmuramyl-(pentapeptide) pyrophosphoryl-undecaprenol N-acetylglucosamine transferase: murG.
  Undecaprenyl-diphospho-N-acetylmuramoyl-(N-acetylglucosamine)-L-alanyl-gamma-D-glutamyl-L-lysyl-D-alanyl-D-alanine <=> Undecaprenyl-diphospho-N-acetylmuramoyl-(N-acetylglucosamine)-L-alanyl-D-isoglutaminyl-L-lysyl-D-alanyl-D-alanine. ATP + Undecaprenyl-diphospho-N-acetylmuramoyl-(N-acetylglucosamine)-L-alanyl-gamma-D-glutamyl-L-lysyl-D-alanyl-D-alanine + Ammonia <=> ADP + Orthophosphate + Undecaprenyl-diphospho-N-acetylmuramoyl-(N-acetylglucosamine)-L-alanyl-D-isoglutaminyl-L-lysyl-D-alanyl-D-alanine (R05030, EC 6.3.5.13). Catalysed by lipid II isoglutaminyl synthase (glutamine-hydrolysing): CP258_00895; lipid II isoglutaminyl synthase (glutamine-hydrolysing): CP258_00900.
  XTP <=> Xanthosine 5'-phosphate. XTP + H2O <=> Xanthosine 5'-phosphate + Diphosphate (R02720, EC 3.6.1.66). Catalysed by XTP/dITP diphosphohydrolase: rdgB.
  Pantetheine <=> Pantetheine 4'-phosphate. ATP + Pantetheine <=> ADP + Pantetheine 4'-phosphate (R02971, EC 2.7.1.33). Catalysed by type I pantothenate kinase: CP258_03805.
  3-Mercaptolactate <=> Mercaptopyruvate. 3-Mercaptolactate + NAD+ <=> Mercaptopyruvate + NADH + H+ (R03104, EC 1.1.1.27). Catalysed by L-lactate dehydrogenase: CP258_01605, CP258_10295.
  UDP-N-acetylmuramoyl-L-alanine <=> UDP-N-acetylmuramate. ATP + UDP-N-acetylmuramate + L-Alanine <=> ADP + Orthophosphate + UDP-N-acetylmuramoyl-L-alanine (R03193, EC 6.3.2.8). Catalysed by UDP-N-acetylmuramate--alanine ligase: CP258_07200.
  Carbamate <=> Carbamoyl phosphate. ATP + Carbamate <=> ADP + Carbamoyl phosphate (R01395, EC 6.3.5.5). Catalysed by carbamoyl-phosphate synthase large subunit: carB; carbamoyl-phosphate synthase small subunit: carA.
  D-Allose 6-phosphate <=> D-Allulose 6-phosphate (R09030, EC 5.3.1.6). Catalysed by ribose 5-phosphate isomerase B: CP258_08195.
  L-Selenocysteine <=> L-Alanine + Hydrogen selenide. L-Selenocysteine + Reduced acceptor <=> Hydrogen selenide + L-Alanine + Acceptor (R03599, EC 4.4.1.16). Catalysed by cysteine desulfurase / selenocysteine lyase: sufS (CP258_05650).
  Glutaminyl-tRNA <=> L-Glutamyl-tRNA(Gln). Glutaminyl-tRNA + L-Glutamate + Orthophosphate + ADP <=> L-Glutamyl-tRNA(Gln) + L-Glutamine + ATP + H2O (R03905, EC 6.3.5.7). Catalysed by aspartyl-tRNA(Asn)/glutamyl-tRNA(Gln) amidotransferase subunit A: gatA (CP258_04540); aspartyl-tRNA(Asn)/glutamyl-tRNA(Gln) amidotransferase subunit B: gatB (CP258_04580); aspartyl-tRNA(Asn)/glutamyl-tRNA(Gln) amidotransferase subunit C: gatC (CP258_04535).
  GM3 <=> Lactosylceramide. Lactosylceramide + N-Acetylneuraminate <=> GM3 + H2O (R03491, EC 3.2.1.18). Catalysed by sialidase-1: CP258_02105.
  Selenohomocysteine <=> L-Selenomethionine. Selenohomocysteine + 5-Methyltetrahydropteroyltri-L-glutamate <=> L-Selenomethionine + Tetrahydropteroyltri-L-glutamate (R09365, EC 2.1.1.13). Catalysed by 5-methyltetrahydrofolate--homocysteine methyltransferase: metH.
  L-Selenomethionine <=> Selenomethionyl-tRNA(Met). ATP + L-Selenomethionine + tRNA(Met) <=> AMP + Diphosphate + Selenomethionyl-tRNA(Met) (R04773, EC 6.1.1.10). Catalysed by methionyl-tRNA synthetase: CP258_03560.
  trans-3-Chloroallyl aldehyde <=> trans-3-Chloro-2-propene-1-ol. trans-3-Chloro-2-propene-1-ol + NAD+ <=> trans-3-Chloroallyl aldehyde + NADH + H+ (R05233, EC 1.1.1.1). Catalysed by alcohol dehydrogenase, propanol-preferring: adhP.
  cis-3-Chloroallyl aldehyde <=> cis-3-Chloro-2-propene-1-ol. cis-3-Chloro-2-propene-1-ol + NAD+ <=> cis-3-Chloroallyl aldehyde + NADH + H+ (R05234, EC 1.1.1.1). Catalysed by alcohol dehydrogenase, propanol-preferring: adhP.
  Cobalt-precorrin 3 <=> Cobalt-precorrin 4. Cobalt-precorrin 3 + S-Adenosyl-L-methionine <=> Cobalt-precorrin 4 + S-Adenosyl-L-homocysteine (R05809, EC 2.1.1.131). Catalysed by precorrin-2 C20-methyltransferase / precorrin-3B C17-methyltransferase: cobJ.
  (S)-2-Aminobutanoate <=> 2-Oxobutanoate. (S)-2-Aminobutanoate + 2-Oxoglutarate <=> 2-Oxobutanoate + L-Glutamate (R10991, EC 2.6.1.42). Catalysed by branched-chain amino acid aminotransferase: CP258_07400.
  Triacylated phosphatidyl-myo-inositol tetramannoside <=> Triacylated phosphatidyl-myo-inositol pentamannoside. beta-D-Mannosylphosphodecaprenol + Triacylated phosphatidyl-myo-inositol tetramannoside <=> Decaprenol phosphate + Triacylated phosphatidyl-myo-inositol pentamannoside (R11997, EC 2.4.1.-). Catalysed by alpha-1,2-mannosyltransferase: CP258_09420.

Other genes on the map:
  atpB (CP258_04395): F0F1 ATP synthase subunit [K02108]
  CP258_04415: F0F1 ATP synthase subunit alpha [K02111; EC 7.1.2.2, 7.2.2.1]
  atpD (CP258_04425): F0F1 ATP synthase subunit beta [K02112; EC 7.1.2.2, 7.2.2.1]
  CP258_04410: F0F1 ATP synthase subunit delta [K02113]
  CP258_04430: F0F1 ATP synthase subunit epsilon [K02114]
  CP258_04420: F0F1 ATP synthase subunit gamma [K02115]
  ctaD (CP258_08635): cytochrome c oxidase subunit I [K02274; EC 7.1.1.9]
  nagB (CP258_10620): glucosamine-6-phosphate deaminase [K02564; EC 3.5.99.6]
  CP258_07235: penicillin-binding protein 2 [K03587; EC 3.4.16.4]
  CP258_05260: NAD(P)/FAD-dependent oxidoreductase [K03885; EC 1.6.5.9]
  CP258_07350: c-type cytochrome [K03889; EC 7.1.1.8]
  CP258_07345: Rieske 2Fe-2S domain-containing protein [K03890; EC 7.1.1.8]
  CP258_07340: cytochrome b [K03891; EC 7.1.1.8]
  CP258_00215: penicillin-binding protein 2 [K05364]
  CP258_02500: D-alanyl-D-alanine carboxypeptidase [K07258; EC 3.4.16.4]
  dacB (CP258_09310): D-alanyl-D-alanine carboxypeptidase/D-alanyl-D-alanine-endopeptidase [K07259; EC 3.4.16.4, 3.4.21.-]
  CP258_00570: hypothetical protein [K13686; EC 2.4.2.46]
  CP258_02790: acyl-CoA desaturase [K22769; EC 1.14.19.-]
  CP258_02785: 2Fe-2S iron-sulfur cluster binding domain-containing protein [K22770]
  CP258_07360: cytochrome-c oxidase [K27109; EC 7.1.1.9]
  CP258_02670: LytR family transcriptional regulator [K27775]

Modules complete in this genome:
  Valine/isoleucine biosynthesis, pyruvate => valine / 2-oxobutanoate => isoleucine (M00019)
  Serine biosynthesis, glycerate-3P => serine (M00020)
  Cysteine biosynthesis, serine => cysteine (M00021)
  Shikimate pathway, phosphoenolpyruvate + erythrose-4P => chorismate (M00022)
  Tryptophan biosynthesis, chorismate => tryptophan (M00023)
  C10-C20 isoprenoid biosynthesis, bacteria (M00364)
  C10-C20 isoprenoid biosynthesis, archaea (M00365)
  Histidine biosynthesis, PRPP => histidine (M00026)
  Ornithine biosynthesis, glutamate => ornithine (M00028)
  Adenine ribonucleotide biosynthesis, IMP => ADP,ATP (M00049)
  Guanine ribonucleotide biosynthesis, IMP => GDP,GTP (M00050)
  Deoxyribonucleotide biosynthesis, ADP/GDP/CDP/UDP => dATP/dGTP/dCTP/dUTP (M00053)
  beta-Oxidation, acyl-CoA synthesis (M00086)
  C1-unit interconversion, prokaryotes (M00140)
  Citrate cycle, first carbon oxidation, oxaloacetate => 2-oxoglutarate (M00010)
  Citrate cycle, second carbon oxidation, 2-oxoglutarate => oxaloacetate (M00011)
  Glycolysis, core module involving three-carbon compounds (M00002)
  Gluconeogenesis, oxaloacetate => fructose-6P (M00003)
  Pentose phosphate pathway (Pentose phosphate cycle) (M00004)
  PRPP biosynthesis, ribose-5P => PRPP (M00005)
  Pentose phosphate pathway, oxidative phase, glucose-6P => ribulose-5P (M00006)
  Glycolysis (Embden-Meyerhof pathway), glucose => pyruvate (M00001)
  Pentose phosphate pathway, non-oxidative phase, fructose-6P => ribose-5P (M00007)
  Citrate cycle (TCA cycle, Krebs cycle) (M00009)
  Proline biosynthesis, glutamate => proline (M00015)
  Lysine biosynthesis, succinyl-DAP pathway, aspartate => lysine (M00016)
  Threonine biosynthesis, aspartate => homoserine => threonine (M00018)
  Coenzyme A biosynthesis, pantothenate => CoA (M00120)
  Cobalamin biosynthesis, cobyrinate a,c-diamide => cobalamin (M00122)
  Biotin biosynthesis, pimeloyl-ACP/CoA => biotin (M00123)
  C5 isoprenoid biosynthesis, non-mevalonate pathway (M00096)
  Propanoyl-CoA metabolism, propanoyl-CoA => succinyl-CoA (M00741)
  Cytochrome bc1 complex respiratory unit (M00151)
  Cytochrome c oxidase, prokaryotes (M00155)
  UDP-Glc biosynthesis, Glc => UDP-Glc (M00549)
  Betaine biosynthesis, choline => betaine (M00555)
  Glycine cleavage system (M00621)
  Galactose degradation, Leloir pathway, galactose => alpha-D-glucose-1P (M00632)
  UDP-Gal biosynthesis, Gal => UDP-Gal (M00554)
  Dissimilatory nitrate reduction, nitrate => ammonia (M00530)
  Isoleucine biosynthesis, threonine => 2-oxobutanoate => isoleucine (M00570)
  F-type ATPase, prokaryotes and chloroplasts (M00157)
  Biotin biosynthesis, BioW pathway, pimelate => pimeloyl-CoA => biotin (M00577)
  Phosphate acetyltransferase-acetate kinase pathway, acetyl-CoA => acetate (M00579)
  Leucine biosynthesis, 2-oxoisovalerate => 2-oxoisocaproate (M00432)
  Fatty acid biosynthesis, elongation (M00083)
  CAM (Crassulacean acid metabolism), dark (M00168)
  Pyruvate oxidation, pyruvate => acetyl-CoA (M00307)
  Arginine biosynthesis, ornithine => arginine (M00844)
  Glycogen degradation, glycogen => glucose-6P (M00855)
  dTDP-L-Rha biosynthesis, Glc-1P => dTDP-L-Rha (M00793)
  Lipoic acid biosynthesis, plants and bacteria, octanoyl-ACP => dihydrolipoyl-E2/H (M00881)
  Pyrimidine deoxyribonucleotide biosynthesis, UDP => dTTP (M00938)
  Heme biosynthesis, bacteria, glutamyl-tRNA => coproporphyrin III => heme (M00926)
  UDP-GlcNAc biosynthesis, prokaryotes, Fru-6P => UDP-GlcNAc (M00909)
  Pyridoxal phosphate biosynthesis, R5P + glyceraldehyde-3P + glutamine => pyridoxal-P (M00916)
  UDP-MurNAc biosynthesis, Fru-6P => UDP-MurNAc (M00995)
  Galactofuranan biosynthesis, decaprenyl phosphate + UDP-GlcNAc (+ dTDP-Rha/UDP-Galf) => GL-5 (M00888)
  Mycolic acid biosynthesis, meromycolic acid + alpha-carboxyacyl-CoA + trehalose => TMM => TDM/mAGP/GMM (M00887)
  UDP-Galf biosynthesis, UDP-Glc => UDP-Galf (M01004)
  GDP-Man biosynthesis, Fru-6P => GDP-Man (M01000)

Related pathways:
  Glycolysis / Gluconeogenesis; Citrate cycle (TCA cycle); Pentose phosphate pathway; Pentose and glucuronate interconversions; Fructose and mannose metabolism; Galactose metabolism; Ascorbate and aldarate metabolism; Fatty acid biosynthesis; Fatty acid degradation; Mycolic acid biosynthesis; Ubiquinone and other terpenoid-quinone biosynthesis; Oxidative phosphorylation; Arginine biosynthesis; Purine metabolism; Pyrimidine metabolism; Alanine, aspartate and glutamate metabolism; Glycine, serine and threonine metabolism; Monobactam biosynthesis; Cysteine and methionine metabolism; Valine, leucine and isoleucine degradation; Valine, leucine and isoleucine biosynthesis; Lysine biosynthesis; Lysine degradation; Arginine and proline metabolism; Carbapenem biosynthesis; Histidine metabolism; Tyrosine metabolism; Tryptophan metabolism; Phenylalanine, tyrosine and tryptophan biosynthesis; Novobiocin biosynthesis; Taurine and hypotaurine metabolism; Selenocompound metabolism; Cyanoamino acid metabolism; D-Amino acid metabolism; Glutathione metabolism; Starch and sucrose metabolism; Other glycan degradation; Other types of O-glycan biosynthesis; Mannose type O-glycan biosynthesis; Amino sugar and nucleotide sugar metabolism; Streptomycin biosynthesis; Polyketide sugar unit biosynthesis; Acarbose and validamycin biosynthesis; O-Antigen nucleotide sugar biosynthesis; O-Antigen repeat unit biosynthesis; Exopolysaccharide biosynthesis; Peptidoglycan biosynthesis; Teichoic acid biosynthesis; Glycerolipid metabolism; Inositol phosphate metabolism; Glycerophospholipid metabolism; Arabinogalactan biosynthesis - Mycobacterium; Sphingolipid metabolism; Pyruvate metabolism; Chloroalkane and chloroalkene degradation; Naphthalene degradation; Glyoxylate and dicarboxylate metabolism; Nitrotoluene degradation; Propanoate metabolism; Butanoate metabolism; C5-Branched dibasic acid metabolism; One carbon pool by folate; Methane metabolism; Carbon fixation by Calvin cycle; Other carbon fixation pathways; Thiamine metabolism; Riboflavin metabolism; Vitamin B6 metabolism; Nicotinate and nicotinamide metabolism; Pantothenate and CoA biosynthesis; Biotin metabolism; Lipoic acid metabolism; Folate biosynthesis; Porphyrin metabolism; Terpenoid backbone biosynthesis; Carotenoid biosynthesis; Nitrogen metabolism; Sulfur metabolism; Biosynthesis of unsaturated fatty acids; Biosynthesis of siderophore group nonribosomal peptides
